A KEGG organism pathway
Organism: Neisseria gonorrhoeae FA 1090 (Prokaryotes > Bacteria > Betaproteobacteria > Neisseria) (part 3 of 5)
The steps and any description are KEGG's general ones. This genome's genes are matched to them by orthology.

## Reaction sequence 35
Step 2: L-Citrulline + L-Aspartate <=> N-(L-Arginino)succinate. ATP + L-Citrulline + L-Aspartate <=> AMP + Diphosphate + N-(L-Arginino)succinate (R01954, EC 6.3.4.5). Catalysed by argininosuccinate synthase: NGO_1961.
Step 3: N-(L-Arginino)succinate <=> L-Arginine + Fumarate. N-(L-Arginino)succinate <=> Fumarate + L-Arginine (R01086, EC 4.3.2.1). Catalysed by argininosuccinate lyase: NGO_0219.

## Reaction sequence 36
Step 1: L-Serine <=> O-Acetyl-L-serine. L-Serine + Acetyl-CoA <=> O-Acetyl-L-serine + CoA (R00586, EC 2.3.1.30). Catalysed by serine O-acetyltransferase: NGO_1423.
Step 2: O-Acetyl-L-serine + Hydrogen sulfide <=> L-Cysteine. O-Acetyl-L-serine + Hydrogen sulfide <=> L-Cysteine + Acetate (R00897, EC 2.5.1.47). Catalysed by cysteine synthase: NGO_0340.

## Reaction sequence 37
Step 1: L-Glutamate <=> gamma-L-Glutamyl-L-cysteine. ATP + L-Glutamate + L-Cysteine <=> ADP + Orthophosphate + gamma-L-Glutamyl-L-cysteine (R00894, EC 6.3.2.2). Catalysed by glutamate---cysteine ligase: NGO_0680.
Step 2: gamma-L-Glutamyl-L-cysteine <=> Glutathione. ATP + gamma-L-Glutamyl-L-cysteine + Glycine <=> ADP + Orthophosphate + Glutathione (R00497, EC 6.3.2.3). Catalysed by glutathione synthase: NGO_1217.

## Reaction sequence 38
Step 1: Acetyl-CoA <=> Acetyl phosphate. Acetyl-CoA + Orthophosphate <=> CoA + Acetyl phosphate (R00230, EC 2.3.1.8). Catalysed by phosphate acetyltransferase: NGO_0214.
Step 2: Acetyl phosphate <=> Acetate. ATP + Acetate <=> ADP + Acetyl phosphate (R00315, EC 2.7.2.1). Catalysed by acetate kinase: NGO_0977, NGO_1521.

## Reaction sequence 39
Step 1: L-Proline <=> (S)-1-Pyrroline-5-carboxylate. L-Proline + Quinone <=> (S)-1-Pyrroline-5-carboxylate + Hydroquinone (R01253, EC 1.5.5.2). Catalysed by RHH-type transcriptional regulator, proline utilization regulon repressor / proline dehydrogenase / delta 1-pyrroline-5-carboxylate dehydrogenase: NGO_08225.
Step 2: (S)-1-Pyrroline-5-carboxylate <=> L-Glutamate 5-semialdehyde. L-Glutamate 5-semialdehyde <=> (S)-1-Pyrroline-5-carboxylate + H2O (R03314). Non-enzymatic.
Step 3: L-Glutamate 5-semialdehyde <=> L-Glutamate. L-Glutamate 5-semialdehyde + NADP+ + H2O <=> L-Glutamate + NADPH + H+ (R13148, EC 1.2.1.88). Catalysed by RHH-type transcriptional regulator, proline utilization regulon repressor / proline dehydrogenase / delta 1-pyrroline-5-carboxylate dehydrogenase: NGO_08225.

## Reaction sequence 40 (genes listed for only part of it)
Step 1: CO2 + D-Ribulose 1,5-bisphosphate <=> 3-Phospho-D-glycerate. Reaction R00024. No gene is listed for this step.
Step 2: 3-Phospho-D-glycerate <=> 3-Phospho-D-glyceroyl phosphate. Reaction R01512 (NGO_1919), as in step 3 of reaction sequence 16.
Step 3: 3-Phospho-D-glyceroyl phosphate <=> D-Glyceraldehyde 3-phosphate. Reaction R01061 (gapA, NGO_1931), as in step 2 of reaction sequence 16.
Step 4: D-Glyceraldehyde 3-phosphate <=> Glycerone phosphate. Reaction R01015 (NGO_0017), as in step 1 of reaction sequence 16.
Step 5: D-Glyceraldehyde 3-phosphate + Glycerone phosphate <=> D-Fructose 1,6-bisphosphate. D-Fructose 1,6-bisphosphate <=> Glycerone phosphate + D-Glyceraldehyde 3-phosphate (R01068, EC 4.1.2.13). Catalysed by fructose-bisphosphate aldolase, class II: NGO_0034.
Step 6: D-Fructose 1,6-bisphosphate <=> D-Fructose 6-phosphate. D-Fructose 1,6-bisphosphate + H2O <=> D-Fructose 6-phosphate + Orthophosphate (R00762, EC 3.1.3.11). Catalysed by fructose-1,6-bisphosphatase I: NGO_0862.
Step 7: D-Fructose 6-phosphate + D-Glyceraldehyde 3-phosphate <=> D-Erythrose 4-phosphate + D-Xylulose 5-phosphate. Reaction R01067 (NGO_1028), as in step 8 of reaction sequence 3.
Step 8: D-Erythrose 4-phosphate + Glycerone phosphate <=> Sedoheptulose 1,7-bisphosphate. Sedoheptulose 1,7-bisphosphate <=> Glycerone phosphate + D-Erythrose 4-phosphate (R01829, EC 4.1.2.13). Catalysed by fructose-bisphosphate aldolase, class II: NGO_0034.
Step 9: From the product of step 7: D-Erythrose 4-phosphate + D-Fructose 6-phosphate <=> Sedoheptulose 7-phosphate + D-Glyceraldehyde 3-phosphate. Reaction R08575 (NGO_1610), as in step 7 of reaction sequence 3.
Step 10: From the product of step 8: Sedoheptulose 1,7-bisphosphate <=> Sedoheptulose 7-phosphate. Reaction R01845. No gene is listed for this step.
Step 11: Sedoheptulose 7-phosphate + D-Glyceraldehyde 3-phosphate <=> D-Ribose 5-phosphate + D-Xylulose 5-phosphate. Reaction R01641 (NGO_1028), as in step 6 of reaction sequence 3.
Step 12: D-Ribose 5-phosphate <=> D-Ribulose 5-phosphate. Reaction R01056 (NGO_0970), as in step 5 of reaction sequence 3.
Step 13: From the product of step 11: D-Xylulose 5-phosphate <=> D-Ribulose 5-phosphate. Reaction R01529 (NGO_0758), as in step 4 of reaction sequence 3.
Step 14: D-Ribulose 5-phosphate <=> D-Ribulose 1,5-bisphosphate. Reaction R01523. No gene is listed for this step.

## Reaction sequence 41 (genes listed for only part of it)
Step 1: UDP-N-acetyl-alpha-D-glucosamine <=> UDP-3-O-(3-hydroxytetradecanoyl)-N-acetylglucosamine. (3R)-3-Hydroxytetradecanoyl-[acyl-carrier protein] + UDP-N-acetyl-alpha-D-glucosamine <=> Acyl-carrier protein + UDP-3-O-(3-hydroxytetradecanoyl)-N-acetylglucosamine (R04567, EC 2.3.1.129). Catalysed by UDP-N-acetylglucosamine acyltransferase: NGO_1806.
Step 2: UDP-3-O-(3-hydroxytetradecanoyl)-N-acetylglucosamine <=> UDP-3-O-(3-hydroxytetradecanoyl)-D-glucosamine. UDP-3-O-(3-hydroxytetradecanoyl)-N-acetylglucosamine + H2O <=> UDP-3-O-(3-hydroxytetradecanoyl)-D-glucosamine + Acetate (R04587, EC 3.5.1.108). Catalysed by UDP-3-O-[3-hydroxymyristoyl] N-acetylglucosamine deacetylase: NGO_2065.
Step 3: UDP-3-O-(3-hydroxytetradecanoyl)-D-glucosamine <=> UDP-2,3-bis(3-hydroxytetradecanoyl)glucosamine. UDP-3-O-(3-hydroxytetradecanoyl)-D-glucosamine + (3R)-3-Hydroxytetradecanoyl-[acyl-carrier protein] <=> UDP-2,3-bis(3-hydroxytetradecanoyl)glucosamine + Acyl-carrier protein (R04550, EC 2.3.1.191). Catalysed by UDP-3-O-[3-hydroxymyristoyl] glucosamine N-acyltransferase: NGO_1803.
Step 4: UDP-2,3-bis(3-hydroxytetradecanoyl)glucosamine <=> Lipid X. UDP-2,3-bis(3-hydroxytetradecanoyl)glucosamine + H2O <=> UMP + Lipid X (R04549, EC 3.6.1.54). Catalysed by UDP-2,3-diacylglucosamine hydrolase: NGO_1448.
Step 5: UDP-2,3-bis(3-hydroxytetradecanoyl)glucosamine + Lipid X <=> Lipid A disaccharide. UDP-2,3-bis(3-hydroxytetradecanoyl)glucosamine + Lipid X <=> UDP + Lipid A disaccharide (R04606, EC 2.4.1.182). Catalysed by lipid-A-disaccharide synthase: NGO_1782.
Step 6: Lipid A disaccharide <=> 2,3,2'3'-Tetrakis(3-hydroxytetradecanoyl)-D-glucosaminyl-1,6-beta-D-glucosamine 1,4'-bisphosphate. ATP + Lipid A disaccharide <=> ADP + 2,3,2'3'-Tetrakis(3-hydroxytetradecanoyl)-D-glucosaminyl-1,6-beta-D-glucosamine 1,4'-bisphosphate (R04657, EC 2.7.1.130). Catalysed by tetraacyldisaccharide 4'-kinase: NGO_0242.
Step 7: 2,3,2'3'-Tetrakis(3-hydroxytetradecanoyl)-D-glucosaminyl-1,6-beta-D-glucosamine 1,4'-bisphosphate <=> 3-Deoxy-D-manno-octulosonyl-lipid IV(A). 2,3,2'3'-Tetrakis(3-hydroxytetradecanoyl)-D-glucosaminyl-1,6-beta-D-glucosamine 1,4'-bisphosphate + CMP-3-deoxy-D-manno-octulosonate <=> 3-Deoxy-D-manno-octulosonyl-lipid IV(A) + CMP (R04658, EC 2.4.99.12). Catalysed by 3-deoxy-D-manno-octulosonic-acid transferase: NGO_1915.
Step 8: 3-Deoxy-D-manno-octulosonyl-lipid IV(A) <=> KDO2-lipid IVA. 3-Deoxy-D-manno-octulosonyl-lipid IV(A) + CMP-3-deoxy-D-manno-octulosonate <=> KDO2-lipid IVA + CMP (R05074, EC 2.4.99.13). Catalysed by 3-deoxy-D-manno-octulosonic-acid transferase: NGO_1915.
Step 9: KDO2-lipid IVA <=> Lauroyl-KDO2-lipid IV(A). Dodecanoyl-[acyl-carrier protein] + KDO2-lipid IVA <=> Lauroyl-KDO2-lipid IV(A) + Acyl-carrier protein (R05146, EC 2.3.1.241). Catalysed by Kdo2-lipid IVA lauroyltransferase/acyltransferase: NGO_0105, NGO_0154.
Step 10: Lauroyl-KDO2-lipid IV(A) <=> KDO2-lipid A. Reaction R05075. No gene is listed for this step.

## Reaction sequence 42 (genes listed for only part of it)
Step 1: GTP <=> 2,5-Diamino-6-(5-phospho-D-ribosylamino)pyrimidin-4(3H)-one. GTP + 4 H2O <=> Formate + 2,5-Diamino-6-(5-phospho-D-ribosylamino)pyrimidin-4(3H)-one + 2 Orthophosphate (R00425, EC 3.5.4.25). Catalysed by GTP cyclohydrolase II: NGO_1134; 3,4-dihydroxy 2-butanone 4-phosphate synthase / GTP cyclohydrolase II: NGO_0704.
Step 2: 2,5-Diamino-6-(5-phospho-D-ribosylamino)pyrimidin-4(3H)-one <=> 5-Amino-6-(5'-phosphoribosylamino)uracil. 2,5-Diamino-6-(5-phospho-D-ribosylamino)pyrimidin-4(3H)-one + H2O <=> 5-Amino-6-(5'-phosphoribosylamino)uracil + Ammonia (R03459, EC 3.5.4.26). Catalysed by diaminohydroxyphosphoribosylaminopyrimidine deaminase / 5-amino-6-(5-phosphoribosylamino)uracil reductase: NGO_0089.
Step 3: 5-Amino-6-(5'-phosphoribosylamino)uracil <=> 5-Amino-6-(5'-phospho-D-ribitylamino)uracil. 5-Amino-6-(5'-phospho-D-ribitylamino)uracil + NADP+ <=> 5-Amino-6-(5'-phosphoribosylamino)uracil + NADPH + H+ (R03458, EC 1.1.1.193). Catalysed by diaminohydroxyphosphoribosylaminopyrimidine deaminase / 5-amino-6-(5-phosphoribosylamino)uracil reductase: NGO_0089.
Step 4: 5-Amino-6-(5'-phospho-D-ribitylamino)uracil <=> 5-Amino-6-(1-D-ribitylamino)uracil. Reaction R07280. No gene is listed for this step.
Step 5: New starting compound: D-Ribulose 5-phosphate <=> L-3,4-Dihydroxybutan-2-one 4-phosphate. D-Ribulose 5-phosphate <=> L-3,4-Dihydroxybutan-2-one 4-phosphate + Formate (R07281, EC 4.1.99.12). Catalysed by 3,4-dihydroxy 2-butanone 4-phosphate synthase / GTP cyclohydrolase II: NGO_0704.
Step 6: 5-Amino-6-(1-D-ribitylamino)uracil + L-3,4-Dihydroxybutan-2-one 4-phosphate <=> 6,7-Dimethyl-8-(D-ribityl)lumazine. 5-Amino-6-(1-D-ribitylamino)uracil + L-3,4-Dihydroxybutan-2-one 4-phosphate <=> 6,7-Dimethyl-8-(D-ribityl)lumazine + 2 H2O + Orthophosphate (R04457, EC 2.5.1.78). Catalysed by 6,7-dimethyl-8-ribityllumazine synthase: NGO_0257.
Step 7: 6,7-Dimethyl-8-(D-ribityl)lumazine <=> Riboflavin. 2 6,7-Dimethyl-8-(D-ribityl)lumazine <=> Riboflavin + 5-Amino-6-(1-D-ribitylamino)uracil (R00066, EC 2.5.1.9). Catalysed by riboflavin synthase: NGO_0755.
Step 8: Riboflavin <=> FMN. ATP + Riboflavin <=> ADP + FMN (R00549, EC 2.7.1.26). Catalysed by riboflavin kinase / FMN adenylyltransferase: NGO_0068.
Step 9: FMN <=> FAD. ATP + FMN <=> Diphosphate + FAD (R00161, EC 2.7.7.2). Catalysed by riboflavin kinase / FMN adenylyltransferase: NGO_0068.

## Reaction sequence 43 (genes listed for only part of it)
Step 1: L-Aspartate <=> 4-Phospho-L-aspartate. Reaction R00480 (NGO_0956), as in step 1 of reaction sequence 7.
Step 2: 4-Phospho-L-aspartate <=> L-Aspartate 4-semialdehyde. Reaction R02291 (NGO_1997), as in step 2 of reaction sequence 7.
Step 3: L-Aspartate 4-semialdehyde <=> L-Homoserine. Reaction R01773 (NGO_0779), as in step 3 of reaction sequence 17. Alternatively: Reaction R01775 (NGO_0779), as in step 3 of reaction sequence 17.
Step 4: L-Homoserine <=> O-Succinyl-L-homoserine. Succinyl-CoA + L-Homoserine <=> CoA + O-Succinyl-L-homoserine (R01777, EC 2.3.1.46). Catalysed by homoserine O-acetyltransferase/O-succinyltransferase: metX (NGO_0933).
Step 5: O-Succinyl-L-homoserine <=> L-Cystathionine. O-Succinyl-L-homoserine + L-Cysteine <=> L-Cystathionine + Succinate (R03260, EC 2.5.1.48). Catalysed by cystathionine gamma-synthase: NGO_0386.
Step 6: From the product of step 3: L-Homoserine <=> O-Phospho-L-homoserine. Reaction R01771 (NGO_2075), as in step 4 of reaction sequence 17.
Step 7: O-Phospho-L-homoserine <=> L-Cystathionine. Reaction R13363. No gene is listed for this step.
Step 8: L-Cystathionine <=> L-Homocysteine. Reaction R01286. No gene is listed for this step.
Step 9: L-Homocysteine <=> L-Methionine. 5-Methyltetrahydropteroyltri-L-glutamate + L-Homocysteine <=> Tetrahydropteroyltri-L-glutamate + L-Methionine (R04405, EC 2.1.1.14). Catalysed by 5-methyltetrahydropteroyltriglutamate--homocysteine methyltransferase: NGO_0928.

## Reaction sequence 44 (genes listed for only part of it)
Step 1: D-Glyceraldehyde 3-phosphate + Pyruvate <=> 1-Deoxy-D-xylulose 5-phosphate. Pyruvate + D-Glyceraldehyde 3-phosphate <=> 1-Deoxy-D-xylulose 5-phosphate + CO2 (R05636, EC 2.2.1.7). Catalysed by 1-deoxy-D-xylulose-5-phosphate synthase: NGO_0036.
Step 2: 1-Deoxy-D-xylulose 5-phosphate <=> 2-C-Methyl-D-erythritol 4-phosphate. 2-C-Methyl-D-erythritol 4-phosphate + NADP+ <=> 1-Deoxy-D-xylulose 5-phosphate + NADPH + H+ (R05688, EC 1.1.1.267). Catalysed by 1-deoxy-D-xylulose-5-phosphate reductoisomerase: NGO_1799.
Step 3: 2-C-Methyl-D-erythritol 4-phosphate <=> 4-(Cytidine 5'-diphospho)-2-C-methyl-D-erythritol. 2-C-Methyl-D-erythritol 4-phosphate + CTP <=> 4-(Cytidine 5'-diphospho)-2-C-methyl-D-erythritol + Diphosphate (R05633, EC 2.7.7.60). Catalysed by 2-C-methyl-D-erythritol 4-phosphate cytidylyltransferase: NGO_0972.
Step 4: 4-(Cytidine 5'-diphospho)-2-C-methyl-D-erythritol <=> 2-Phospho-4-(cytidine 5'-diphospho)-2-C-methyl-D-erythritol. 4-(Cytidine 5'-diphospho)-2-C-methyl-D-erythritol + ATP <=> 2-Phospho-4-(cytidine 5'-diphospho)-2-C-methyl-D-erythritol + ADP (R05634, EC 2.7.1.148). Catalysed by 4-diphosphocytidyl-2-C-methyl-D-erythritol kinase: ipk (NGO_0440).
Step 5: 2-Phospho-4-(cytidine 5'-diphospho)-2-C-methyl-D-erythritol <=> 2-C-Methyl-D-erythritol 2,4-cyclodiphosphate. 2-Phospho-4-(cytidine 5'-diphospho)-2-C-methyl-D-erythritol <=> 2-C-Methyl-D-erythritol 2,4-cyclodiphosphate + CMP (R05637, EC 4.6.1.12). Catalysed by 2-C-methyl-D-erythritol 2,4-cyclodiphosphate synthase: NGO_0971.
Step 6: 2-C-Methyl-D-erythritol 2,4-cyclodiphosphate <=> 1-Hydroxy-2-methyl-2-butenyl 4-diphosphate. 2-C-Methyl-D-erythritol 2,4-cyclodiphosphate + 2 Reduced ferredoxin <=> 1-Hydroxy-2-methyl-2-butenyl 4-diphosphate + H2O + 2 Oxidized ferredoxin (R08689, EC 1.17.7.1). Catalysed by (E)-4-hydroxy-3-methylbut-2-enyl-diphosphate synthase: ispG (NGO_0594). Alternatively: 1-Hydroxy-2-methyl-2-butenyl 4-diphosphate + H2O + Oxidized flavodoxin <=> 2-C-Methyl-D-erythritol 2,4-cyclodiphosphate + Reduced flavodoxin (R10859, EC 1.17.7.3). Catalysed by (E)-4-hydroxy-3-methylbut-2-enyl-diphosphate synthase: ispG.
Step 7: 1-Hydroxy-2-methyl-2-butenyl 4-diphosphate <=> Isopentenyl diphosphate. 1-Hydroxy-2-methyl-2-butenyl 4-diphosphate + 2 Reduced ferredoxin + 2 H+ <=> Isopentenyl diphosphate + 2 Oxidized ferredoxin + H2O (R05884, EC 1.17.7.4). Catalysed by 4-hydroxy-3-methylbut-2-en-1-yl diphosphate reductase: ispH (NGO_0072).
Step 8: Isopentenyl diphosphate <=> Dimethylallyl diphosphate. Reaction R01123. No gene is listed for this step.

## Reaction sequence 45 (genes listed for only part of it)
Step 1: Acetyl-CoA <=> Pyruvate. Reaction R01196 or R10866. No gene is listed for this step.
Step 2: Pyruvate <=> Phosphoenolpyruvate. ATP + Pyruvate + H2O <=> AMP + Phosphoenolpyruvate + Orthophosphate (R00199, EC 2.7.9.2). Catalysed by pyruvate, water dikinase: NGO_0200.
Step 3: Phosphoenolpyruvate <=> Oxaloacetate. Orthophosphate + Oxaloacetate <=> H2O + Phosphoenolpyruvate + CO2 (R00345, EC 4.1.1.31). Catalysed by phosphoenolpyruvate carboxylase: NGO_2020.
Step 4: Oxaloacetate <=> (S)-Malate. Reaction R00342. No gene is listed for this step.
Step 5: (S)-Malate <=> Fumarate. Reaction R01082 (NGO_1029), as in step 9 of reaction sequence 4.
Step 6: Fumarate <=> Succinate. Reaction R02164 (NGO_0921, sdhB, NGO_0923, NGO_0922), as in step 8 of reaction sequence 4.
Step 7: Succinate <=> Succinyl-CoA. Reaction R00405 (NGO_0912, sucC), as in step 7 of reaction sequence 4.
Step 8: Succinyl-CoA <=> 2-Oxoglutarate. Reaction R01197. No gene is listed for this step.
Step 9: 2-Oxoglutarate <=> Isocitrate. Reaction R00267 (NGO_1082), as in step 3 of reaction sequence 4.
Step 10: Isocitrate <=> cis-Aconitate. Reaction R01900 (NGO_1231), as in step 2 of reaction sequence 4.
Step 11: cis-Aconitate <=> Citrate. Reaction R01325 (NGO_1231), as in step 2 of reaction sequence 4.
Step 12: Citrate <=> (3S)-Citryl-CoA. Reaction R01322. No gene is listed for this step.
Step 13: (3S)-Citryl-CoA <=> Oxaloacetate + Acetyl-CoA. Reaction R00354. No gene is listed for this step.

## Reaction sequence 46 (genes listed for only part of it)
Step 1: Chorismate <=> 4-Hydroxybenzoate. 4-Hydroxybenzoate + Pyruvate <=> Chorismate (R01302, EC 4.1.3.40). Catalysed by chorismate lyase: NGO_0310.
Step 2: 4-Hydroxybenzoate + all-trans-Polyprenyl diphosphate <=> 4-Hydroxy-3-polyprenylbenzoate. all-trans-Polyprenyl diphosphate + 4-Hydroxybenzoate <=> 4-Hydroxy-3-polyprenylbenzoate + Diphosphate (R05000, EC 2.5.1.39). Catalysed by 4-hydroxybenzoate polyprenyltransferase: NGO_0312.
Step 3: 4-Hydroxy-3-polyprenylbenzoate <=> 2-Polyprenylphenol. 2-Polyprenylphenol + CO2 <=> 4-Hydroxy-3-polyprenylbenzoate (R04985, EC 4.1.1.98). Catalysed by 4-hydroxy-3-polyprenylbenzoate decarboxylase: NGO_1345; flavin prenyltransferase: NGO_2140.
Step 4: 2-Polyprenylphenol <=> 2-Polyprenyl-6-hydroxyphenol. Reaction R08768. No gene is listed for this step.
Step 5: 2-Polyprenyl-6-hydroxyphenol <=> 2-Polyprenyl-6-methoxyphenol. 2-Polyprenyl-6-hydroxyphenol + S-Adenosyl-L-methionine <=> 2-Polyprenyl-6-methoxyphenol + S-Adenosyl-L-homocysteine (R08769, EC 2.1.1.222). Catalysed by 2-polyprenyl-6-hydroxyphenyl methylase / 3-demethylubiquinone-9 3-methyltransferase: NGO_2074.
Step 6: 2-Polyprenyl-6-methoxyphenol <=> 2-Methoxy-6-all-trans-polyprenyl-1,4-benzoquinol. Reaction R12658. No gene is listed for this step.
Step 7: 2-Methoxy-6-all-trans-polyprenyl-1,4-benzoquinol <=> 5-Methoxy-2-methyl-3-(all-trans-polyprenyl)benzene-1,4-diol. S-Adenosyl-L-methionine + 2-Methoxy-6-all-trans-polyprenyl-1,4-benzoquinol <=> S-Adenosyl-L-homocysteine + 5-Methoxy-2-methyl-3-(all-trans-polyprenyl)benzene-1,4-diol (R09737, EC 2.1.1.201). Catalysed by demethylmenaquinone methyltransferase / 2-methoxy-6-polyprenyl-1,4-benzoquinol methylase: NGO_0321.
Step 8: 5-Methoxy-2-methyl-3-(all-trans-polyprenyl)benzene-1,4-diol <=> 3-Demethylubiquinol. Reaction R12067. No gene is listed for this step.
Step 9: 3-Demethylubiquinol <=> Ubiquinol. S-Adenosyl-L-methionine + 3-Demethylubiquinol <=> S-Adenosyl-L-homocysteine + Ubiquinol (R12657, EC 2.1.1.64). Catalysed by 2-polyprenyl-6-hydroxyphenyl methylase / 3-demethylubiquinone-9 3-methyltransferase: NGO_2074.

## Reaction sequence 47 (genes listed for only part of it)
Step 1: Sulfur-carrier protein <=> Adenylyl-[sulfur-carrier protein]. Reaction R07459. No gene is listed for this step.
Step 2: Adenylyl-[sulfur-carrier protein] <=> Thiocarboxy-[sulfur-carrier protein]. Reaction R07461. No gene is listed for this step.
Step 3: New starting compound: Glycine <=> Iminoglycine. Glycine + Oxygen <=> Iminoglycine + Hydrogen peroxide (R07463, EC 1.4.3.19). Catalysed by glycine oxidase: NGO_2008.
Step 4: 1-Deoxy-D-xylulose 5-phosphate + Iminoglycine + Thiocarboxy-[sulfur-carrier protein] <=> 2-[(2R,5Z)-2-Carboxy-4-methylthiazol-5(2H)-ylidene]ethyl phosphate. 1-Deoxy-D-xylulose 5-phosphate + Iminoglycine + Thiocarboxy-[sulfur-carrier protein] <=> 2-[(2R,5Z)-2-Carboxy-4-methylthiazol-5(2H)-ylidene]ethyl phosphate + Sulfur-carrier protein + 2 H2O (R10247, EC 2.8.1.10). Catalysed by thiazole synthase: NGO_2005.
Step 5: 2-[(2R,5Z)-2-Carboxy-4-methylthiazol-5(2H)-ylidene]ethyl phosphate <=> 2-(2-Carboxy-4-methylthiazol-5-yl)ethyl phosphate. Reaction R09977. No gene is listed for this step.
Step 6: New starting compound: Aminoimidazole ribotide <=> 4-Amino-2-methyl-5-(phosphooxymethyl)pyrimidine. Aminoimidazole ribotide + S-Adenosyl-L-methionine <=> 4-Amino-2-methyl-5-(phosphooxymethyl)pyrimidine + 5'-Deoxyadenosine + L-Methionine + Formate + CO (R03472, EC 4.1.99.17). Catalysed by phosphomethylpyrimidine synthase: NGO_2041.
Step 7: 4-Amino-2-methyl-5-(phosphooxymethyl)pyrimidine <=> 4-Amino-5-hydroxymethyl-2-methylpyrimidine diphosphate. ATP + 4-Amino-2-methyl-5-(phosphooxymethyl)pyrimidine <=> ADP + 4-Amino-5-hydroxymethyl-2-methylpyrimidine diphosphate (R04509, EC 2.7.4.7). Catalysed by hydroxymethylpyrimidine/phosphomethylpyrimidine kinase: NGO_1160.
Step 8: 4-Amino-5-hydroxymethyl-2-methylpyrimidine diphosphate + 2-(2-Carboxy-4-methylthiazol-5-yl)ethyl phosphate <=> Thiamin monophosphate. 4-Amino-5-hydroxymethyl-2-methylpyrimidine diphosphate + 2-(2-Carboxy-4-methylthiazol-5-yl)ethyl phosphate <=> Thiamin monophosphate + Diphosphate + CO2 (R10712, EC 2.5.1.3). Catalysed by thiamine-phosphate pyrophosphorylase: NGO_2007.
Step 9: Thiamin monophosphate <=> Thiamin diphosphate. ATP + Thiamin monophosphate <=> ADP + Thiamin diphosphate (R00617, EC 2.7.4.16). Catalysed by thiamine-monophosphate kinase: NGO_1575.

## Reaction sequence 48 (genes listed for only part of it)
Step 1: Oxaloacetate + Propanoyl-CoA <=> 2-Methylcitrate. 2-Methylcitrate + CoA <=> Propanoyl-CoA + Oxaloacetate + H2O (R00931, EC 2.3.3.5). Catalysed by 2-methylcitrate synthase: NGO_1525.
Step 2: 2-Methylcitrate <=> 2-Methyl-trans-aconitate. Reaction R11263. No gene is listed for this step.
Step 3: 2-Methyl-trans-aconitate <=> (Z)-But-2-ene-1,2,3-tricarboxylate. Reaction R11264. No gene is listed for this step.
Step 4: (Z)-But-2-ene-1,2,3-tricarboxylate <=> (2S,3R)-3-Hydroxybutane-1,2,3-tricarboxylate. (2S,3R)-3-Hydroxybutane-1,2,3-tricarboxylate <=> (Z)-But-2-ene-1,2,3-tricarboxylate + H2O (R04425, EC 4.2.1.99). Catalysed by aconitate hydratase 2 / 2-methylisocitrate dehydratase: NGO_1231.
Step 5: (2S,3R)-3-Hydroxybutane-1,2,3-tricarboxylate <=> Succinate. (2S,3R)-3-Hydroxybutane-1,2,3-tricarboxylate <=> Pyruvate + Succinate (R00409, EC 4.1.3.30). Catalysed by methylisocitrate lyase: prpB (NGO_1526).
Step 6: Succinate <=> Fumarate. Reaction R02164 (NGO_0921, sdhB, NGO_0923, NGO_0922), as in step 8 of reaction sequence 4.
Step 7: Fumarate <=> (S)-Malate. Reaction R01082 (NGO_1029), as in step 9 of reaction sequence 4.
Step 8: (S)-Malate <=> Oxaloacetate. Reaction R00361 (NGO_1980), as in step 10 of reaction sequence 4.

## Reaction sequence 49 (genes listed for only part of it)
Step 1: D-Erythrose 4-phosphate <=> 4-Phospho-D-erythronate. Reaction R01825. No gene is listed for this step.
Step 2: 4-Phospho-D-erythronate <=> 2-Oxo-3-hydroxy-4-phosphobutanoate. Reaction R04210. No gene is listed for this step.
Step 3: 2-Oxo-3-hydroxy-4-phosphobutanoate <=> O-Phospho-4-hydroxy-L-threonine. O-Phospho-4-hydroxy-L-threonine + 2-Oxoglutarate <=> 2-Oxo-3-hydroxy-4-phosphobutanoate + L-Glutamate (R05085, EC 2.6.1.52). Catalysed by phosphoserine aminotransferase: NGO_1283.
Step 4: O-Phospho-4-hydroxy-L-threonine <=> 2-Amino-3-oxo-4-phosphonooxybutyrate. O-Phospho-4-hydroxy-L-threonine + NAD+ <=> 2-Amino-3-oxo-4-phosphonooxybutyrate + NADH + H+ (R05681, EC 1.1.1.262). Catalysed by 4-hydroxythreonine-4-phosphate dehydrogenase: NGO_1786.
Step 5: 2-Amino-3-oxo-4-phosphonooxybutyrate <=> 3-Amino-2-oxopropyl phosphate. 2-Amino-3-oxo-4-phosphonooxybutyrate <=> 3-Amino-2-oxopropyl phosphate + CO2 (R07406, EC 1.1.1.262). Catalysed by 4-hydroxythreonine-4-phosphate dehydrogenase: NGO_1786.
Step 6: 3-Amino-2-oxopropyl phosphate <=> Pyridoxine phosphate. 3-Amino-2-oxopropyl phosphate + 1-Deoxy-D-xylulose 5-phosphate <=> Pyridoxine phosphate + Orthophosphate + 2 H2O (R05838, EC 2.6.99.2). Catalysed by pyridoxine 5-phosphate synthase: NGO_1508.
Step 7: Pyridoxine phosphate <=> Pyridoxal phosphate. Pyridoxine phosphate + Oxygen <=> Hydrogen peroxide + Pyridoxal phosphate (R00278, EC 1.4.3.5). Catalysed by pyridoxamine 5'-phosphate oxidase: NGO_0658.

## Reaction sequence 50 (genes listed for only part of it)
Step 1: IMP <=> Xanthosine 5'-phosphate. IMP + NAD+ + H2O <=> Xanthosine 5'-phosphate + NADH + H+ (R01130, EC 1.1.1.205). Catalysed by IMP dehydrogenase: NGO_0799.
Step 2: Xanthosine 5'-phosphate <=> GMP. ATP + Xanthosine 5'-phosphate + Ammonia <=> AMP + Diphosphate + GMP (R01230, EC 6.3.5.2). Catalysed by GMP synthase (glutamine-hydrolysing): guaA (NGO_2164). Alternatively: ATP + Xanthosine 5'-phosphate + L-Glutamine + H2O <=> AMP + Diphosphate + GMP + L-Glutamate (R01231, EC 6.3.5.2). Catalysed by GMP synthase (glutamine-hydrolysing): guaA.
Step 3: GMP <=> GDP. ATP + GMP <=> ADP + GDP (R00332, EC 2.7.4.8). Catalysed by guanylate kinase: NGO_1310.
Step 4: GDP <=> GTP. Reaction R00330. No gene is listed for this step.

## Reaction sequence 51 (genes listed for only part of it)
Step 1: ADP <=> dADP. dADP + Thioredoxin disulfide + H2O <=> Thioredoxin + ADP (R02017, EC 1.17.4.1). Catalysed by ribonucleoside-diphosphate reductase alpha chain: NGO_0614; ribonucleoside-diphosphate reductase beta chain: NGO_0615.
Step 2: dADP <=> dATP. Reaction R01137. No gene is listed for this step.
Step 3: New starting compound: GDP <=> dGDP. dGDP + Thioredoxin disulfide + H2O <=> GDP + Thioredoxin (R02019, EC 1.17.4.1). Catalysed by ribonucleoside-diphosphate reductase alpha chain: NGO_0614; ribonucleoside-diphosphate reductase beta chain: NGO_0615.
Step 4: dGDP <=> dGTP. Reaction R01857. No gene is listed for this step.
Step 5: New starting compound: CDP <=> dCDP. dCDP + Thioredoxin disulfide + H2O <=> Thioredoxin + CDP (R02024, EC 1.17.4.1). Catalysed by ribonucleoside-diphosphate reductase alpha chain: NGO_0614; ribonucleoside-diphosphate reductase beta chain: NGO_0615.
Step 6: dCDP <=> dCTP. Reaction R02326. No gene is listed for this step.
Step 7: New starting compound: UDP <=> dUDP. dUDP + Thioredoxin disulfide + H2O <=> Thioredoxin + UDP (R02018, EC 1.17.4.1). Catalysed by ribonucleoside-diphosphate reductase alpha chain: NGO_0614; ribonucleoside-diphosphate reductase beta chain: NGO_0615.
Step 8: dUDP <=> dUTP. Reaction R02331. No gene is listed for this step.

## Reaction sequence 52 (genes listed for only part of it)
Step 1: Sedoheptulose 7-phosphate <=> D-glycero-beta-D-manno-Heptose 7-phosphate (R05645, EC 5.3.1.28). Catalysed by D-sedoheptulose 7-phosphate isomerase: NGO_1986.
Step 2: D-glycero-beta-D-manno-Heptose 7-phosphate <=> D-glycero-beta-D-manno-Heptose 1,7-bisphosphate. Reaction R05646. No gene is listed for this step.
Step 3: D-glycero-beta-D-manno-Heptose 1,7-bisphosphate <=> D-glycero-beta-D-manno-Heptose 1-phosphate. D-glycero-beta-D-manno-Heptose 1,7-bisphosphate + H2O <=> D-glycero-beta-D-manno-Heptose 1-phosphate + Orthophosphate (R05647, EC 3.1.3.82). Catalysed by D-glycero-D-manno-heptose 1,7-bisphosphate phosphatase: NGO_2070.
Step 4: D-glycero-beta-D-manno-Heptose 1-phosphate <=> ADP-D-glycero-beta-D-manno-heptose. ATP + D-glycero-beta-D-manno-Heptose 1-phosphate <=> Diphosphate + ADP-D-glycero-beta-D-manno-heptose (R05644, EC 2.7.7.70). Catalysed by D-glycero-beta-D-manno-heptose 1-phosphate adenylyltransferase: NGO_2000.
Step 5: ADP-D-glycero-beta-D-manno-heptose <=> ADP-L-glycero-beta-D-manno-heptose (R05176, EC 5.1.3.20). Catalysed by ADP-L-glycero-D-manno-heptose 6-epimerase: NGO_0403.

## Reaction sequence 53 (genes listed for only part of it)
Step 1: L-Valine <=> 3-Methyl-2-oxobutanoic acid. Reaction R01214 (NGO_1665), as in step 5 of reaction sequence 5.
Step 2: 3-Methyl-2-oxobutanoic acid <=> 2-Dehydropantoate. 5,10-Methylenetetrahydrofolate + 3-Methyl-2-oxobutanoic acid + H2O <=> Tetrahydrofolate + 2-Dehydropantoate (R01226, EC 2.1.2.11). Catalysed by 3-methyl-2-oxobutanoate hydroxymethyltransferase: panB (NGO_0436).
Step 3: 2-Dehydropantoate <=> (R)-Pantoate. Reaction R02472. No gene is listed for this step.
Step 4: New starting compound: L-Aspartate <=> beta-Alanine. L-Aspartate <=> beta-Alanine + CO2 (R00489, EC 4.1.1.11). Catalysed by aspartate 1-decarboxylase: NGO0620, NGO_0620.
Step 5: (R)-Pantoate + beta-Alanine <=> Pantothenate. ATP + (R)-Pantoate + beta-Alanine <=> AMP + Diphosphate + Pantothenate (R02473, EC 6.3.2.1). Catalysed by pantoate--beta-alanine ligase: panC (NGO0437), NGO_0437.

## Reaction sequence 54 (genes listed for only part of it)
Step 1: Nitrate <=> Nitrite. Reaction R00798. No gene is listed for this step.
Step 2: Nitrite <=> Nitric oxide. Nitric oxide + H2O + Ferricytochrome c <=> Nitrite + Ferrocytochrome c + H+ (R00783, EC 1.7.2.1). Catalysed by nitrite reductase (NO-forming): NGO_1276. Alternatively: Nitric oxide + H2O + Oxidized azurin <=> Nitrite + Reduced azurin + H+ (R00785, EC 1.7.2.1). Catalysed by nitrite reductase (NO-forming): NGO_1276.
Step 3: Nitric oxide <=> Nitrous oxide. 2 Nitric oxide + 2 Ferrocytochrome c + 2 H+ <=> Nitrous oxide + 2 Ferricytochrome c + H2O (R00294, EC 1.7.2.5). Catalysed by nitric oxide reductase subunit B: NGO_1275.
Step 4: Nitrous oxide <=> Nitrogen. Nitrogen + 2 Ferricytochrome c + H2O <=> Nitrous oxide + 2 Ferrocytochrome c + 2 H+ (R02804, EC 1.7.2.4). Catalysed by nitrous-oxide reductase: NGO_07410.

## Reaction sequence 55 (genes listed for only part of it)
Step 1: UDP <=> dUDP. Reaction R02018 (NGO_0614, NGO_0615), as in step 7 of reaction sequence 51.
Step 2: dUDP <=> dUTP. Reaction R02331. No gene is listed for this step.
Step 3: dUTP <=> dUMP. dUTP + H2O <=> dUMP + Diphosphate (R02100, EC 3.6.1.23). Catalysed by dUTP diphosphatase: NGO_0459.
Step 4: dUMP <=> dTMP. dUMP + 5,10-Methylenetetrahydrofolate <=> Dihydrofolate + dTMP (R02101, EC 2.1.1.45). Catalysed by thymidylate synthase: NGO_1357.
Step 5: dTMP <=> dTDP. ATP + dTMP <=> ADP + dTDP (R02094, EC 2.7.4.9). Catalysed by dTMP kinase: tmk (NGO_0239).
Step 6: dTDP <=> dTTP. Reaction R02093. No gene is listed for this step.

## Reaction sequence 56 (genes listed for only part of it)
Step 1: AMP <=> IMP. Reaction R00181. No gene is listed for this step.
Step 2: IMP <=> Inosine. IMP + H2O <=> Inosine + Orthophosphate (R01126, EC 3.1.3.5). Catalysed by 5'/3'-nucleotidase: NGO_1058.
Step 3: From the substrate of step 1: AMP <=> Adenosine. AMP + H2O <=> Adenosine + Orthophosphate (R00183, EC 3.1.3.5). Catalysed by 5'/3'-nucleotidase: NGO_1058.
Step 4: Adenosine <=> Inosine. Adenosine + H2O <=> Inosine + Ammonia (R01560, EC 3.5.4.4). Catalysed by purine-nucleoside/S-methyl-5'-thioadenosine phosphorylase / adenosine deaminase: NGO_0281.
Step 5: Inosine <=> Hypoxanthine. Inosine + Orthophosphate <=> Hypoxanthine + alpha-D-Ribose 1-phosphate (R01863, EC 2.4.2.1). Catalysed by purine-nucleoside/S-methyl-5'-thioadenosine phosphorylase / adenosine deaminase: NGO_0281.
Step 6: Hypoxanthine <=> Xanthine. Reaction R01768 or R01769. No gene is listed for this step.
Step 7: Xanthine <=> Urate. Reaction R02103 or R02107. No gene is listed for this step.

## Reaction sequence 57 (genes listed for only part of it)
Step 1: IMP <=> N6-(1,2-Dicarboxyethyl)-AMP. GTP + IMP + L-Aspartate <=> GDP + Orthophosphate + N6-(1,2-Dicarboxyethyl)-AMP (R01135, EC 6.3.4.4). Catalysed by adenylosuccinate synthase: NGO_0398.
Step 2: N6-(1,2-Dicarboxyethyl)-AMP <=> AMP. N6-(1,2-Dicarboxyethyl)-AMP <=> Fumarate + AMP (R01083, EC 4.3.2.2). Catalysed by adenylosuccinate lyase: NGO_1711.
Step 3: AMP <=> ADP. ATP + AMP <=> 2 ADP (R00127, EC 2.7.4.3). Catalysed by adenylate kinase: NGO_0400.
Step 4: ADP <=> ATP. Reaction R00331. No gene is listed for this step.

## Reaction sequence 58
Step 1: UMP <=> UDP. ATP + UMP <=> ADP + UDP (R00158, EC 2.7.4.22). Catalysed by uridylate kinase: NGO_1973.

This pathway is Metabolic pathways - Neisseria gonorrhoeae FA 1090.
KEGG pathway ngo01100
